SRR9219885.asm1 (Gibbons-Lab/2021_microbiome_course_data): Cysteine Metabolism
Organism: an organism or community that the file does not name
20 reactions and 40 genes.
The model file names no subsystems; reactions are grouped by the subsystem or pathway that their identifiers have in BiGG, VMH, KEGG or MetaCyc, so a group may be only a fragment of its pathway.

reaction | equation | compartment | EC | gene rule | PMID
3SALATAi: 3-sulfino-alanine transaminase (irreversible) | 3-Sulfino-L-alanine + 2-Oxoglutarate + H+ <-> 3-Sulfinopyruvate + L-Glutamate | cytosol | 2.6.1.1 | k141_162_28 or k141_21_20 or k141_78_19 | -
AMPTASECG: Alanyl aminopeptidase (cys-gly) | Cys Gly + H2O -> L-Cysteine + Glycine | cytosol | 3.4.11.1, 3.4.11.2, 3.4.11.23, 3.4.13.-, 3.4.13.18 | k141_132_10 or k141_21_24 or k141_235_24 or k141_272_2 or k141_272_9 or k141_63_9 or (k141_34_33 and k141_63_9) | -
CYSDS: Cysteine Desulfhydrase | L-Cysteine + H2O -> Hydrogen sulfide + Ammonium + Pyruvate | cytosol | 4.4.1.1, 4.4.1.28, 4.4.1.8 | k141_117_20 or k141_118_119 or k141_139_221 or k141_217_2 or k141_255_60 or k141_270_75 or k141_2_43 | -
CYSS: Cysteine synthase | O-Acetyl-L-serine + Hydrogen sulfide -> Acetate + L-Cysteine + H+ | cytosol | 2.5.1.47, 2.5.1.65 | k141_256_12 or k141_256_18 | -
CYSDSF: Cysteine desulfurase | L-Cysteine <-> L-Alanine + Sulfur | cytosol | - | k141_272_9 | -
CYSTA: Cysteine transaminase | 2-Oxoglutarate + L-Cysteine -> L-Glutamate + Mercaptopyruvate | cytosol | 2.6.1.1, 2.6.1.3 | k141_118_103 or k141_162_28 or k141_21_20 or k141_224_27 or k141_78_19 | -
MCPST: 3-mercaptopyruvate sulfurtransferase | Hydrogen cyanide + Mercaptopyruvate -> H+ + Pyruvate + Thiocyanate | cytosol | 2.8.1.2 | k141_128_68 or k141_139_67 | -
CYSS_2: Cysteine synthase | O-Acetyl-L-serine + Hydrogen sulfide -> Acetate + L-Cysteine + H+ | cytosol | 2.5.1.47, 2.5.1.65 | k141_256_12 | -
ASPA2 | 3-Sulfino-L-alanine + 2-Oxoglutarate + H+ -> 3-Sulfinopyruvate + L-Glutamate | cytosol | - | k141_224_27 | -
CYSDDS: D-cysteine desulfhydrase | D-Cysteine + H2O -> Hydrogen sulfide + Ammonium + Pyruvate | cytosol | 4.4.1.15 | k141_139_221 | -
SADT2: Sulfate adenyltransferase | ATP + GTP + H2O + Sulfate -> Adenosine 5'-phosphosulfate + GDP + Phosphate + Diphosphate | cytosol | 2.7.7.4 | k141_61_97 and k141_61_98 | -
ADSK: Adenylyl-sulfate kinase | Adenosine 5'-phosphosulfate + ATP -> ADP + H+ + 3'-Phosphoadenylyl sulfate | cytosol | 2.7.1.25 | k141_61_96 or k141_61_97 or (k141_61_97 and k141_61_98) | -
PAPSR: Phosphoadenylyl-sulfate reductase (thioredoxin) | 3'-Phosphoadenylyl sulfate + Reduced thioredoxin -> 2 H+ + Adenosine 3',5'-bisphosphate + Sulfite + Oxidized thioredoxin | cytosol | 1.8.4.8 | k141_224_25 or k141_245_16 or k141_272_63 or k141_61_109 or k141_91_16 or (k141_272_63 and k141_61_109) or (k141_61_109 and k141_91_16) | -
BPNT: 3',5'-bisphosphate nucleotidase | H2O + Adenosine 3',5'-bisphosphate -> AMP + Phosphate | cytosol | 3.1.3.7, 3.1.3.97 | k141_22_18 or k141_61_90 | -
SULR: Sulfite reductase (NADPH2) | 5 H+ + 3 NADPH + Sulfite -> 3 H2O + Hydrogen sulfide + 3 NADP+ | cytosol | 1.8.1.2 | k141_61_110 or k141_61_111 or (k141_61_110 and k141_61_111) | -
PAPSR2: Phosphoadenylyl-sulfate reductase (glutaredoxin) | Glutaredoxin (reduced) + 3'-Phosphoadenylyl sulfate -> Glutaredoxin (oxidized) + 2 H+ + Adenosine 3',5'-bisphosphate + Sulfite | cytosol | 1.8.4.8 | k141_201_28 or k141_270_41 or k141_287_53 or k141_61_109 or (k141_201_28 and k141_61_109) or (k141_254_82 and k141_61_109) or (k141_270_41 and k141_61_109) or (k141_287_53 and k141_61_109) | -
SERAT: Serine O-acetyltransferase | Acetyl-CoA + L-Serine <-> O-Acetyl-L-serine + CoA | cytosol | 2.3.1.30 | k141_287_56 | -
AHSERL4: Cysteine synthase  Thiosulfate | O-Acetyl-L-serine + Reduced thioredoxin + Thiosulfate -> Acetate + L-Cysteine + H+ + Sulfite + Oxidized thioredoxin | cytosol | 2.5.1.47, 2.5.1.49, 4.2.99.8 | k141_256_12 or k141_256_18 | -
SLCYSS: O-acetyl-L-serine sulfhydrylase | O-Acetyl-L-serine + Thiosulfate -> Acetate + S-Sulfo-L-cysteine | cytosol | 2.5.1.47 | k141_256_12 or k141_256_18 or k141_2_43 | -
SCYSSL: S-sulfo-L-cysteine sulfite lyase | 2 Reduced glutathione + S-Sulfo-L-cysteine -> L-Cysteine + Oxidized glutathione + H+ + Sulfite | cytosol | - | - | -

Genes: k141_162_28, k141_21_20, k141_78_19, k141_61_96, k141_61_97, k141_61_98, k141_256_12, k141_256_18, k141_132_10, k141_21_24, k141_235_24, k141_272_2, k141_272_9, k141_63_9, k141_34_33, k141_224_27, k141_22_18, k141_61_90, k141_139_221, k141_117_20, k141_118_119, k141_217_2, k141_255_60, k141_270_75, k141_2_43, k141_118_103, k141_128_68, k141_139_67, k141_224_25, k141_245_16, k141_272_63, k141_61_109, k141_91_16, k141_201_28, k141_270_41, k141_287_53, k141_254_82, k141_287_56, k141_61_110, k141_61_111